# Fructose and mannose metabolism - Paenibacillus polymyxa SC2
KEGG pathway ppm00051
Organism: Paenibacillus polymyxa SC2 (Prokaryotes > Bacteria > Bacilli > Paenibacillus)
Derived from the reference map by orthology, which does not show that the pathway is active here.
Class: Metabolism > Carbohydrate metabolism

GDP-L-Fuc biosynthesis, GDP-Man => GDP-L-Fuc (module M01016, complete in this genome):
1. GDP-mannose => GDP-4-dehydro-6-deoxy-D-mannose. GDP-mannose <=> GDP-4-dehydro-6-deoxy-D-mannose + H2O (R00888, EC 4.2.1.47). Catalysed by GDPmannose 4,6-dehydratase: gmd (PPSC2_05910).
2. GDP-4-dehydro-6-deoxy-D-mannose => GDP-L-fucose. GDP-L-fucose + NADP+ <=> GDP-4-dehydro-6-deoxy-D-mannose + NADPH + H+ (R05692, EC 1.1.1.271). Catalysed by GDP-L-fucose synthase: wcaG (PPSC2_05905).

GDP-Man biosynthesis, Fru-6P => GDP-Man (module M01000, partly present):
1. D-Fructose 6-phosphate <=> D-Mannose 6-phosphate. D-Mannose 6-phosphate <=> D-Fructose 6-phosphate (R00772, EC 5.3.1.8). Catalysed by mannose-6-phosphate isomerase: manA1 (PPSC2_06985).
2. D-Mannose 6-phosphate <=> D-Mannose 1-phosphate. Reaction R01818. No gene is listed for this step.
3. D-Mannose 1-phosphate => GDP-mannose. GTP + D-Mannose 1-phosphate <=> Diphosphate + GDP-mannose (R00885, EC 2.7.7.13). Catalysed by mannose-1-phosphate guanylyltransferase: manC1 (PPSC2_05865), manC3 (PPSC2_11490), manC5 (PPSC2_19645).

Further reactions:
* D-Fructose => D-Fructose 6-phosphate. ATP + D-Fructose <=> ADP + D-Fructose 6-phosphate (R00760, EC 2.7.1.4). Catalysed by fructokinase: ydhR (PPSC2_07225).
* D-Fructose 6-phosphate => D-Fructose 1,6-bisphosphate. ATP + D-Fructose 6-phosphate <=> ADP + D-Fructose 1,6-bisphosphate (R00756, EC 2.7.1.11). Catalysed by 6-phosphofructokinase 1: pfk (PPSC2_08950).
* D-Fructose 1,6-bisphosphate => D-Fructose 6-phosphate. D-Fructose 1,6-bisphosphate + H2O <=> D-Fructose 6-phosphate + Orthophosphate (R00762, EC 3.1.3.11). Catalysed by fructose-1,6-bisphosphatase II: fbp (PPSC2_11380).
* D-Fructose 1,6-bisphosphate <=> D-Glyceraldehyde 3-phosphate. D-Fructose 1,6-bisphosphate <=> Glycerone phosphate + D-Glyceraldehyde 3-phosphate (R01068, EC 4.1.2.13). Catalysed by fructose-bisphosphate aldolase, class II: fbaA (PPSC2_00695).
* D-Glyceraldehyde 3-phosphate <=> Glycerone phosphate (R01015, EC 5.3.1.1). Catalysed by triosephosphate isomerase (TIM): tpi (PPSC2_00960).
* D-Fructose 1-phosphate <=> Glycerone phosphate + D-Glyceraldehyde (R02568, EC 4.1.2.13). Catalysed by fructose-bisphosphate aldolase, class II: fbaA.
* D-Fructose 1-phosphate => D-Fructose 1,6-bisphosphate. ATP + D-Fructose 1-phosphate <=> ADP + D-Fructose 1,6-bisphosphate (R13203, EC 2.7.1.56). Catalysed by 1-phosphofructokinase: fruB (PPSC2_08455).
* D-Fructose => D-Fructose 1-phosphate. Protein N(pi)-phospho-L-histidine + D-Fructose <=> Protein histidine + D-Fructose 1-phosphate (R03232, EC 2.7.1.202). Catalysed by fructose PTS system EIIBC or EIIC component: fruA (PPSC2_08460).
* D-Mannose => D-Mannose 6-phosphate. Protein N(pi)-phospho-L-histidine + D-Mannose <=> Protein histidine + D-Mannose 6-phosphate (R02630, EC 2.7.1.191). Catalysed by mannose PTS system EIIA component: manX1 (PPSC2_02435); mannose PTS system EIIAB component: manX3 (PPSC2_02440); mannose PTS system EIIC component: sorA (PPSC2_02445); mannose PTS system EIID component: manZ (PPSC2_02450); mannose PTS system EIIBCA component: manP (PPSC2_25025).
* 1,4-beta-D-Mannan => D-Mannose. 1,4-beta-D-Mannan + (n-1) H2O <=> n D-Mannose (R01332, EC 3.2.1.78). Catalysed by mannan endo-1,4-beta-mannosidase: ydhT1 (PPSC2_02615), maNB (PPSC2_03075), manA3 (PPSC2_03345), celN (PPSC2_12860), ydhT3 (PPSC2_15985), manA5 (PPSC2_05870), celA7 (PPSC2_22815).
* Fructan => D-Fructose. Fructan(n+1) + H2O <=> D-Fructose + Fructan(n) (R00879, EC 3.2.1.80). Catalysed by fructan beta-fructosidase: sacC1 (PPSC2_05150), scrB1 (PPSC2_12715), sacC5 (PPSC2_12725).
* L-Rhamnose <=> L-Rhamnulose (R02437, EC 5.3.1.14). Catalysed by L-rhamnose isomerase: rhaA (PPSC2_24735); L-rhamnose isomerase / sugar isomerase: xylA1 (PPSC2_11285).
* L-Rhamnulose => L-Rhamnulose 1-phosphate. ATP + L-Rhamnulose <=> ADP + L-Rhamnulose 1-phosphate (R03014, EC 2.7.1.5). Catalysed by rhamnulokinase: yulC (PPSC2_11290), rhaB (PPSC2_24730).
* L-Rhamnulose 1-phosphate => (S)-Lactaldehyde + Glycerone phosphate. L-Rhamnulose 1-phosphate <=> Glycerone phosphate + (S)-Lactaldehyde (R02263, EC 4.1.2.19). Catalysed by rhamnulose-1-phosphate aldolase: rhaD (PPSC2_24740).
* D-Sorbitol <=> D-Fructose. D-Sorbitol + NAD+ <=> D-Fructose + NADH + H+ (R00875, EC 1.1.1.14). Catalysed by L-iditol 2-dehydrogenase: gutB (PPSC2_12150).
* alpha-D-Glucose <=> D-Fructose (R00878, EC 5.3.1.5). Catalysed by xylose isomerase: xylA3 (PPSC2_21440).
* D-Mannitol 1-phosphate <=> D-Fructose 6-phosphate. D-Mannitol 1-phosphate + NAD+ <=> D-Fructose 6-phosphate + NADH + H+ (R00758, EC 1.1.1.17). Catalysed by mannitol-1-phosphate 5-dehydrogenase: mtlD (PPSC2_18830).
* Mannitol => D-Mannitol 1-phosphate. Protein N(pi)-phospho-L-histidine + Mannitol <=> Protein histidine + D-Mannitol 1-phosphate (R02704, EC 2.7.1.197). Catalysed by mannitol PTS system EIIA component: mtlA1 (PPSC2_18835); mannitol PTS system EIICBA or EIICB component: mtlA3 (PPSC2_18845).

Compounds on the reference map, across all species:
D-Fructose 6-phosphate; D-Fructose; GDP-mannose; Glycerone phosphate; D-Glyceraldehyde 3-phosphate; D-Mannose; (S)-Lactate; L-Sorbose; alpha-D-Glucose; D-Mannose 6-phosphate; GDP-L-fucose; D-Fructose 1,6-bisphosphate; Mannitol; (S)-Lactaldehyde; Mannan; L-Rhamnose; D-Glyceraldehyde; D-Mannose 1-phosphate; D-Mannitol 1-phosphate; beta-D-Fructose 2,6-bisphosphate; D-Sorbitol; L-Rhamnulose; GDP-D-mannuronate; L-Fucose; D-Fructose 1-phosphate; Sorbitol 6-phosphate; L-Fuculose 1-phosphate; L-Rhamnulose 1-phosphate; GDP-4-dehydro-6-deoxy-D-mannose; Fructan; D-Allose; L-Fuconate; L-Fuculose; (Alginate)n; L-Rhamnonate; L-Rhamnofuranose; 1,4-beta-D-Mannan; Sorbose 1-phosphate; D-Allose 6-phosphate; GDP-6-deoxy-D-talose; L-Fucose 1-phosphate; L-Rhamnono-1,4-lactone; GDP-6-deoxy-D-mannose; beta-D-Fructose 2-phosphate; 2-Dehydro-3-deoxy-L-fuconate; 2-Dehydro-3-deoxy-L-rhamnonate; (beta-D-Mannuronate)n; Oligouronide with 4-deoxy-alpha-L-erythro-hex-4-enopyranuronosyl group; ADP-mannose; 2-(alpha-D-Mannosyl)-3-phosphoglycerate; 2-O-(alpha-D-Mannosyl)-D-glycerate; L-Fucono-1,5-lactone; D-Allulose 6-phosphate; 2,4-Diketo-3-deoxy-L-fuconate; beta-L-Fucopyranose

Modules complete in this genome:
* GDP-L-Fuc biosynthesis, GDP-Man => GDP-L-Fuc (M01016)

Related pathways:
* Glycolysis / Gluconeogenesis; Galactose metabolism; Ascorbate and aldarate metabolism; Amino sugar and nucleotide sugar metabolism; Pyruvate metabolism
